Pathway: Tryptophan metabolism - Variovorax sp. YR566
KEGG pathway vay00380
Organism: Variovorax sp. YR566 (Prokaryotes > Bacteria > Betaproteobacteria > Variovorax)
Projected from a reference pathway through KEGG orthologs, so not all of it need apply to this organism.
Only part of this genome's gene assignments is listed here.
Class: Metabolism > Amino acid metabolism

Reactions
  3-Indoleacetonitrile => (Indol-3-yl)acetamide. (Indol-3-yl)acetamide <=> 3-Indoleacetonitrile + H2O (R04020, EC 4.2.1.84). Catalysed by nitrile hydratase subunit alpha: nthA (ACTG4X_11335); nitrile hydratase subunit beta: nthB (ACTG4X_11340).
  2-Oxoadipate => Glutaryl-CoA. 2-Oxoadipate + CoA + NAD+ <=> Glutaryl-CoA + CO2 + NADH + H+ (R01933, EC 1.2.1.-). Catalysed by dihydrolipoyl dehydrogenase: lpdA (ACTG4X_14790), lpdA (ACTG4X_14840); 2-oxoglutarate dehydrogenase E2 component (dihydrolipoamide succinyltransferase): odhB (ACTG4X_14835).
